One subsystem of Path2Models BMID000000142586, a genome-scale metabolic model of Brucella melitensis (strain M28): 15 reactions and 15 genes.
The model assigns no subsystems; reactions are grouped by the KEGG pathway of their KEGG reaction, so a group may be only a fragment of its pathway. Arrows are two-way because the pipeline did not curate directions.

reaction | equation | compartment | EC | gene rule | PMID
ATP:L-aspartate 4-phosphotransferase | ATP + L-aspartate(1-) <-> 4-phosphonato-L-aspartic acid(2-) + ADP | intracellular | 2.7.2.4 | BM28_A1863 | -
L-Aspartate-4-semialdehyde:NADP+ oxidoreductase (phosphorylating) | H(+) + 4-phosphonato-L-aspartic acid(2-) + NADPH <-> L-aspartate 4-semialdehyde + NADP(+) + phosphate | intracellular | 1.2.1.11 | BM28_B0851 | -
L-Homoserine:NAD+ oxidoreductase | H(+) + NADH(2-) + L-aspartate 4-semialdehyde <-> L-homoserine zwitterion + NAD(+) | intracellular | 1.1.1.3 | BM28_A1286 | -
L-homoserine:NADP+ oxidoreductase | H(+) + L-aspartate 4-semialdehyde + NADPH <-> L-homoserine zwitterion + NADP(+) | intracellular | 1.1.1.3 | BM28_A1286 | -
2,3,4,5-Tetrahydrodipicolinate:NADP+ oxidoreductase | H(+) + NADPH + (S)-2,3-dihydrodipicolinate <-> (S)-2,3,4,5-tetrahydrodipicolinate(2-) + NADP(+) | intracellular | 1.3.1.26 | BM28_B1027 | -
2,3,4,5-Tetrahydrodipicolinate:NAD+ oxidoreductase | H(+) + NADH(2-) + (S)-2,3-dihydrodipicolinate <-> (S)-2,3,4,5-tetrahydrodipicolinate(2-) + NAD(+) | intracellular | 1.3.1.26 | BM28_B1027 | -
Succinyl-CoA:2,3,4,5-tetrahydropyridine-2,6-dicarboxylate N-succinyltransferase | H2O + (S)-2,3,4,5-tetrahydrodipicolinate(2-) + succinyl-CoA(5-) <-> CoA + L-2-succinylamino-6-oxoheptanedioate(3-) | intracellular | 2.3.1.117 | BM28_B1006 | -
N-Succinyl-L-2,6-diaminoheptanedioate:2-oxoglutarate amino-transferase | L-2-succinylamino-6-oxoheptanedioate(3-) + L-glutamate <-> N-(3-carboxylatopropionyl)-LL-2,6-diaminopimelate(2-) + 2-oxoglutarate | intracellular | 2.6.1.17 | BM28_A0332 | -
N-Succinyl-LL-2,6-diaminoheptanedioate amidohydrolase | succinate(2-) + (2S,6S)-2,6-diaminopimelic acid dizwitterion <-> N-(3-carboxylatopropionyl)-LL-2,6-diaminopimelate(2-) + H2O | intracellular | 3.5.1.18 | BM28_B1008 | -
L-aspartate-4-semialdehyde hydro-lyase [adding pyruvate and cyclizing; (2S,4S)-4-hydroxy-2,3,4,5-tetrahydrodipicolinate-forming] | pyruvate + L-aspartate 4-semialdehyde <-> H(+) + H2O + (4S)-4-hydroxy-2,3,4,5-tetrahydro-(2S)-dipicolinate | intracellular | 4.3.3.-, 4.3.3.7 | BM28_A0657 or BM28_B0232 or BM28_B0377 | -
UDP-N-acetylmuramoyl-L-alanyl-D-glutamyl-meso-2,6-diaminoheptanedioate:D-alanyl-D-alanine ligase(ADP-forming) | H(+) + UDP-N-acetylmuramoyl-L-alanyl-D-glutamyl-6-carboxy-L-lysyl-D-alanyl-D-alanine + ADP + phosphate <-> UDP-N-acetylmuramoyl-L-alanyl-D-gamma-glutamyl-meso-2,6-diaminoheptanedioate(4-) + ATP + D-alanyl-D-alanine | intracellular | 6.3.2.10, 6.3.2.15 | BM28_A1448 | -
UDP-N-acetylmuramoyl-L-alanyl-D-glutamate:(L)-meso-2,6-diaminoheptanedioate gamma-ligase (ADP-forming) | H(+) + UDP-N-acetylmuramoyl-L-alanyl-D-gamma-glutamyl-meso-2,6-diaminoheptanedioate(4-) + ADP + phosphate <-> ATP + meso-2,6-diaminopimelic acid dizwitterion + UDP-N-acetylmuramoyl-L-alanyl-D-glutamate(4-) | intracellular | 6.3.2.13 | BM28_A1449 | -
LL-2,6-Diaminoheptanedioate 2-epimerase | (2S,6S)-2,6-diaminopimelic acid dizwitterion <-> meso-2,6-diaminopimelic acid dizwitterion | intracellular | 5.1.1.7 | BM28_A1922 | -
meso-2,6-diaminoheptanedioate carboxy-lyase (L-lysine-forming) | H(+) + meso-2,6-diaminopimelic acid dizwitterion <-> CO(2) + L-lysinium(1+) | intracellular | 4.1.1.20 | BM28_A1971 | -
2-Hydroxybutane-1,2,4-tricarboxylate hydro-lyase | H2O + but-1-ene-1,2,4-tricarboxylate <-> (2R)-homocitrate | intracellular | 4.2.1.114, 4.2.1.36, 4.2.1.79 | BM28_A0096 | -

Genes: BM28_A1863, BM28_B0851, BM28_A1286, BM28_A1448, BM28_A0657, BM28_B0232, BM28_B0377, BM28_B1027, BM28_B1006, BM28_A0332, BM28_B1008, BM28_A1922, BM28_A1971, BM28_A1449, BM28_A0096

Subsystem: Lysine biosynthesis